A KEGG organism pathway
Organism: Streptomyces koelreuteriae (Prokaryotes > Bacteria > Actinomycetota > Streptomyces)
The steps and any description are KEGG's general ones. This genome's genes are matched to them by orthology.

Reaction sequence 1:
1) beta-D-Glucose 6-phosphate => D-Glucono-1,5-lactone 6-phosphate. beta-D-Glucose 6-phosphate + NADP+ <=> D-Glucono-1,5-lactone 6-phosphate + NADPH + H+ (R02736, EC 1.1.1.363, 1.1.1.49). Catalysed by glucose-6-phosphate 1-dehydrogenase: KJK29_04795, KJK29_29445. Alternatively: beta-D-Glucose 6-phosphate + NAD+ <=> D-Glucono-1,5-lactone 6-phosphate + NADH + H+ (R10907, EC 1.1.1.363). Catalysed by glucose-6-phosphate 1-dehydrogenase: KJK29_04795, KJK29_29445.
2) D-Glucono-1,5-lactone 6-phosphate => 6-Phospho-D-gluconate. D-Glucono-1,5-lactone 6-phosphate + H2O <=> 6-Phospho-D-gluconate (R02035, EC 3.1.1.31). Catalysed by 6-phosphogluconolactonase: pgl (KJK29_29435); 6-phosphogluconolactonase: KJK29_02070.
3) 6-Phospho-D-gluconate => D-Ribulose 5-phosphate. 6-Phospho-D-gluconate + NADP+ <=> D-Ribulose 5-phosphate + CO2 + NADPH + H+ (R01528, EC 1.1.1.44). Catalysed by 6-phosphogluconate dehydrogenase: gndA (KJK29_03455), gnd (KJK29_04810), gnd (KJK29_18705). Alternatively: 6-Phospho-D-gluconate + NAD+ <=> D-Ribulose 5-phosphate + CO2 + NADH + H+ (R10221, EC 1.1.1.343). Catalysed by 6-phosphogluconate dehydrogenase: gndA, gnd.
4) D-Ribulose 5-phosphate <=> D-Xylulose 5-phosphate (R01529, EC 5.1.3.1). Catalysed by ribulose-phosphate 3-epimerase: rpe (KJK29_32070).
5) From the product of step 3: D-Ribulose 5-phosphate <=> D-Ribose 5-phosphate. D-Ribose 5-phosphate <=> D-Ribulose 5-phosphate (R01056, EC 5.3.1.6). Catalysed by ribose 5-phosphate isomerase B: KJK29_25170, KJK29_33335.
6) D-Ribose 5-phosphate + D-Xylulose 5-phosphate <=> Sedoheptulose 7-phosphate + D-Glyceraldehyde 3-phosphate. Sedoheptulose 7-phosphate + D-Glyceraldehyde 3-phosphate <=> D-Ribose 5-phosphate + D-Xylulose 5-phosphate (R01641, EC 2.2.1.1). Catalysed by transketolase: KJK29_04785, KJK29_05430, KJK29_29455.
7) Sedoheptulose 7-phosphate + D-Glyceraldehyde 3-phosphate <=> D-Erythrose 4-phosphate + D-Fructose 6-phosphate (R08575, EC 2.2.1.2). Catalysed by transaldolase: tal (KJK29_04790), tal (KJK29_29450).
8) D-Erythrose 4-phosphate + D-Xylulose 5-phosphate <=> D-Fructose 6-phosphate + D-Glyceraldehyde 3-phosphate. D-Fructose 6-phosphate + D-Glyceraldehyde 3-phosphate <=> D-Erythrose 4-phosphate + D-Xylulose 5-phosphate (R01067, EC 2.2.1.1). Catalysed by transketolase: KJK29_04785, KJK29_05430, KJK29_29455.
9) D-Fructose 6-phosphate <=> alpha-D-Glucose 6-phosphate. alpha-D-Glucose 6-phosphate <=> D-Fructose 6-phosphate (R13199, EC 5.3.1.9). Catalysed by glucose-6-phosphate isomerase: pgi (KJK29_04805), pgi (KJK29_29390).
10) alpha-D-Glucose 6-phosphate <=> beta-D-Glucose 6-phosphate (R02739, EC 5.3.1.9). Catalysed by glucose-6-phosphate isomerase: pgi.

Reaction sequence 2:
1) alpha-D-Glucose => alpha-D-Glucose 6-phosphate. ATP + alpha-D-Glucose <=> ADP + alpha-D-Glucose 6-phosphate (R01786, EC 2.7.1.2). Catalysed by glucokinase: KJK29_05915, KJK29_20800, KJK29_28275, KJK29_35290. Alternatively: Polyphosphate + alpha-D-Glucose <=> Polyphosphate + alpha-D-Glucose 6-phosphate (R02189, EC 2.7.1.63). Catalysed by polyphosphate glucokinase: KJK29_12180.
2) alpha-D-Glucose 6-phosphate <=> D-Fructose 6-phosphate. Reaction R13199 (pgi), as in step 9 of reaction sequence 1.
3) D-Fructose 6-phosphate => D-Fructose 1,6-bisphosphate. ATP + D-Fructose 6-phosphate <=> ADP + D-Fructose 1,6-bisphosphate (R00756, EC 2.7.1.11). Catalysed by ATP-dependent phosphofructokinase / diphosphate-dependent phosphofructokinase: KJK29_10650, KJK29_28310, KJK29_33395.
4) D-Fructose 1,6-bisphosphate <=> Glycerone phosphate + D-Glyceraldehyde 3-phosphate (R01068, EC 4.1.2.13). Catalysed by fructose-bisphosphate aldolase, class II: fbaA (KJK29_16905), KJK29_35790.
5) Glycerone phosphate <=> D-Glyceraldehyde 3-phosphate. D-Glyceraldehyde 3-phosphate <=> Glycerone phosphate (R01015, EC 5.3.1.1). Catalysed by triosephosphate isomerase (TIM): tpiA (KJK29_29370).
6) D-Glyceraldehyde 3-phosphate <=> 3-Phospho-D-glyceroyl phosphate. D-Glyceraldehyde 3-phosphate + Orthophosphate + NAD+ <=> 3-Phospho-D-glyceroyl phosphate + NADH + H+ (R01061, EC 1.2.1.12). Catalysed by glyceraldehyde 3-phosphate dehydrogenase (phosphorylating): KJK29_00205, gap (KJK29_29360).
7) 3-Phospho-D-glyceroyl phosphate <=> 3-Phospho-D-glycerate. ATP + 3-Phospho-D-glycerate <=> ADP + 3-Phospho-D-glyceroyl phosphate (R01512, EC 2.7.2.3). Catalysed by phosphoglycerate kinase: KJK29_29365.
8) 3-Phospho-D-glycerate <=> 2-Phospho-D-glycerate. 2-Phospho-D-glycerate <=> 3-Phospho-D-glycerate (R01518, EC 5.4.2.11). Catalysed by 2,3-bisphosphoglycerate-dependent phosphoglycerate mutase: KJK29_20540.
9) 2-Phospho-D-glycerate <=> Phosphoenolpyruvate. 2-Phospho-D-glycerate <=> Phosphoenolpyruvate + H2O (R00658, EC 4.2.1.11). Catalysed by enolase 1/2/3: eno (KJK29_22525).
10) Phosphoenolpyruvate => Pyruvate. ATP + Pyruvate <=> ADP + Phosphoenolpyruvate (R00200, EC 2.7.1.40). Catalysed by pyruvate kinase: pyk (KJK29_10665), pyk (KJK29_28925).

Reaction sequence 3:
1) Acetyl-CoA + Oxaloacetate <=> Citrate. Citrate + CoA <=> Acetyl-CoA + H2O + Oxaloacetate (R00351, EC 2.3.3.1, 2.3.3.5). Catalysed by citrate synthase: KJK29_00900, KJK29_08545, KJK29_08550, KJK29_21260, KJK29_24415.
2) Citrate => Isocitrate. Citrate <=> cis-Aconitate + H2O (R01325, EC 4.2.1.3). Catalysed by aconitate hydratase: acnA (KJK29_07760). Then: Isocitrate <=> cis-Aconitate + H2O (R01900, EC 4.2.1.3). Catalysed by aconitate hydratase: acnA. Alternatively: Citrate <=> Isocitrate (R01324, EC 4.2.1.3). Catalysed by aconitate hydratase: acnA.
3) Isocitrate => 2-Oxoglutarate. Isocitrate + NADP+ <=> Oxalosuccinate + NADPH + H+ (R01899, EC 1.1.1.42). Catalysed by isocitrate dehydrogenase: KJK29_03590. Then: Oxalosuccinate <=> 2-Oxoglutarate + CO2 (R00268, EC 1.1.1.42). Catalysed by isocitrate dehydrogenase: KJK29_03590. Alternatively: Isocitrate + NADP+ <=> 2-Oxoglutarate + CO2 + NADPH + H+ (R00267, EC 1.1.1.42). Catalysed by isocitrate dehydrogenase: KJK29_03590.
4) 2-Oxoglutarate + Enzyme N6-(lipoyl)lysine => [Dihydrolipoyllysine-residue succinyltransferase] S-succinyldihydrolipoyllysine. 2-Oxoglutarate + Thiamin diphosphate <=> 3-Carboxy-1-hydroxypropyl-ThPP + CO2 (R00621, EC 1.2.4.2). Catalysed by multifunctional 2-oxoglutarate metabolism enzyme: KJK29_11195. Then: 3-Carboxy-1-hydroxypropyl-ThPP + Enzyme N6-(lipoyl)lysine <=> [Dihydrolipoyllysine-residue succinyltransferase] S-succinyldihydrolipoyllysine + Thiamin diphosphate (R03316, EC 1.2.4.2). Catalysed by multifunctional 2-oxoglutarate metabolism enzyme: KJK29_11195. Alternatively: 2-Oxoglutarate + Enzyme N6-(lipoyl)lysine <=> [Dihydrolipoyllysine-residue succinyltransferase] S-succinyldihydrolipoyllysine + CO2 (R01700, EC 1.2.4.2). Catalysed by multifunctional 2-oxoglutarate metabolism enzyme: KJK29_11195.
5) [Dihydrolipoyllysine-residue succinyltransferase] S-succinyldihydrolipoyllysine => Succinyl-CoA + Enzyme N6-(dihydrolipoyl)lysine. Succinyl-CoA + Enzyme N6-(dihydrolipoyl)lysine <=> CoA + [Dihydrolipoyllysine-residue succinyltransferase] S-succinyldihydrolipoyllysine (R02570, EC 2.3.1.61). Catalysed by multifunctional 2-oxoglutarate metabolism enzyme: KJK29_11195.
6) Enzyme N6-(dihydrolipoyl)lysine => Enzyme N6-(lipoyl)lysine. Enzyme N6-(dihydrolipoyl)lysine + NAD+ <=> Enzyme N6-(lipoyl)lysine + NADH + H+ (R07618, EC 1.8.1.4). Catalysed by dihydrolipoyl dehydrogenase: lpdA (KJK29_27945).
  Alternative to steps 4-5: 2-Oxoglutarate <=> Succinyl-CoA. 2 Reduced ferredoxin + Succinyl-CoA + CO2 + 2 H+ <=> 2 Oxidized ferredoxin + 2-Oxoglutarate + CoA (R01197, EC 1.2.7.11, 1.2.7.3). Catalysed by 2-oxoglutarate/2-oxoacid ferredoxin oxidoreductase subunit alpha: KJK29_14545; 2-oxoglutarate/2-oxoacid ferredoxin oxidoreductase subunit beta: KJK29_14550.
7) Succinyl-CoA <=> Succinate. ATP + Succinate + CoA <=> ADP + Orthophosphate + Succinyl-CoA (R00405, EC 6.2.1.5). Catalysed by succinyl-CoA synthetase alpha subunit: sucD (KJK29_04990), sucD (KJK29_13565); succinyl-CoA synthetase beta subunit: sucC (KJK29_04995), sucC (KJK29_13570).
8) Succinate <=> Fumarate. Quinone + Succinate <=> Hydroquinone + Fumarate (R02164, EC 1.3.5.1). Catalysed by succinate dehydrogenase flavoprotein subunit: KJK29_03175, KJK29_12070, KJK29_13215; succinate dehydrogenase iron-sulfur subunit: KJK29_03170, KJK29_12075, KJK29_13220; succinate dehydrogenase cytochrome b subunit: KJK29_03180, sdhC (KJK29_13205); succinate dehydrogenase membrane anchor subunit: KJK29_13210.
9) Fumarate <=> (S)-Malate. (S)-Malate <=> Fumarate + H2O (R01082, EC 4.2.1.2). Catalysed by fumarate hydratase, class I: KJK29_12225; fumarate hydratase, class II: KJK29_12230.
10) (S)-Malate <=> Oxaloacetate. (S)-Malate + NAD+ <=> Oxaloacetate + NADH + H+ (R00342, EC 1.1.1.37). Catalysed by malate dehydrogenase: KJK29_13425.

Reaction sequence 4 (genes listed for only part of it):
1) Oxaloacetate + Propanoyl-CoA <=> 2-Methylcitrate. 2-Methylcitrate + CoA <=> Propanoyl-CoA + Oxaloacetate + H2O (R00931, EC 2.3.3.5). Catalysed by 2-methylcitrate synthase: KJK29_00900.
2) 2-Methylcitrate => 2-Methyl-trans-aconitate. Reaction R11263. No gene is listed for this step.
3) 2-Methyl-trans-aconitate => (Z)-But-2-ene-1,2,3-tricarboxylate. Reaction R11264. No gene is listed for this step.
  Alternative to steps 2-3: 2-Methylcitrate => (Z)-But-2-ene-1,2,3-tricarboxylate. 2-Methylcitrate <=> (Z)-But-2-ene-1,2,3-tricarboxylate + H2O (R04424, EC 4.2.1.79). Catalysed by 2-methylcitrate dehydratase: KJK29_00910.
4) (Z)-But-2-ene-1,2,3-tricarboxylate <=> (2S,3R)-3-Hydroxybutane-1,2,3-tricarboxylate. (2S,3R)-3-Hydroxybutane-1,2,3-tricarboxylate <=> (Z)-But-2-ene-1,2,3-tricarboxylate + H2O (R04425, EC 4.2.1.99). Catalysed by aconitate hydratase A / 2-methylisocitrate dehydratase: acnA.
5) (2S,3R)-3-Hydroxybutane-1,2,3-tricarboxylate <=> Succinate. (2S,3R)-3-Hydroxybutane-1,2,3-tricarboxylate <=> Pyruvate + Succinate (R00409, EC 4.1.3.30). Catalysed by isocitrate/methylisocitrate lyase: aceA (KJK29_36150); methylisocitrate lyase: prpB (KJK29_00905).
6) Succinate <=> Fumarate. Reaction R02164 (KJK29_03175, KJK29_12070, KJK29_13215, KJK29_03170, KJK29_12075, KJK29_13220, KJK29_03180, sdhC, KJK29_13210), as in step 8 of reaction sequence 3.
7) Fumarate <=> (S)-Malate. Reaction R01082 (KJK29_12225, KJK29_12230), as in step 9 of reaction sequence 3.
8) (S)-Malate <=> Oxaloacetate. Reaction R00342 (KJK29_13425), as in step 10 of reaction sequence 3.

Reaction sequence 5:
1) Acetyl-CoA + Oxaloacetate <=> Citrate. Reaction R00351 (KJK29_00900, KJK29_08545, KJK29_08550, KJK29_21260, KJK29_24415), as in step 1 of reaction sequence 3.
2) Citrate => cis-Aconitate. Reaction R01325 (acnA), as in step 2 of reaction sequence 3.
3) cis-Aconitate => Isocitrate. Reaction R01900 (acnA), as in step 2 of reaction sequence 3.
4) Isocitrate => Glyoxylate. Isocitrate <=> Succinate + Glyoxylate (R00479, EC 4.1.3.1). Catalysed by isocitrate/methylisocitrate lyase: aceA.
5) Acetyl-CoA + Glyoxylate <=> (S)-Malate. (S)-Malate + CoA <=> Acetyl-CoA + H2O + Glyoxylate (R00472, EC 2.3.3.9). Catalysed by malate synthase: aceB (KJK29_05990), aceB (KJK29_36145).
6) (S)-Malate <=> Oxaloacetate. Reaction R00342 (KJK29_13425), as in step 10 of reaction sequence 3.

Reaction sequence 6:
1) Glycine + Lipoylprotein <=> [Protein]-S8-aminomethyldihydrolipoyllysine + CO2 (R03425, EC 1.4.4.2). Catalysed by glycine cleavage system P protein (glycine dehydrogenase): gcvP (KJK29_32570).
2) [Protein]-S8-aminomethyldihydrolipoyllysine + Tetrahydrofolate <=> Dihydrolipoylprotein + 5,10-Methylenetetrahydrofolate + Ammonia (R04125, EC 2.1.2.10). Catalysed by glycine cleavage system T protein (aminomethyltransferase): gcvT (KJK29_10315).
3) Dihydrolipoylprotein => Lipoylprotein. Dihydrolipoylprotein + NAD+ <=> Lipoylprotein + NADH + H+ (R03815, EC 1.8.1.4). Catalysed by dihydrolipoyl dehydrogenase: lpdA.
4) From the substrate of step 2: Glycine + Tetrahydrofolate => Ammonia + 5,10-Methylenetetrahydrofolate. Glycine + Tetrahydrofolate + NAD+ <=> 5,10-Methylenetetrahydrofolate + Ammonia + CO2 + NADH + H+ (R01221, EC 1.4.1.27). Catalysed by glycine cleavage system P protein (glycine dehydrogenase): gcvP; dihydrolipoyl dehydrogenase: lpdA; glycine cleavage system T protein (aminomethyltransferase): gcvT; glycine cleavage system H protein: gcvH (KJK29_10320).

Reaction sequence 7:
1) 3-Phospho-D-glycerate => 3-Phosphonooxypyruvate. 3-Phospho-D-glycerate + NAD+ <=> 3-Phosphonooxypyruvate + NADH + H+ (R01513, EC 1.1.1.95). Catalysed by D-3-phosphoglycerate dehydrogenase / 2-oxoglutarate reductase: serA (KJK29_10085), KJK29_25090.
2) 3-Phosphonooxypyruvate => O-Phospho-L-serine. O-Phospho-L-serine + 2-Oxoglutarate <=> 3-Phosphonooxypyruvate + L-Glutamate (R04173, EC 2.6.1.52). Catalysed by phosphoserine aminotransferase: KJK29_10355, serC (KJK29_21150).
3) O-Phospho-L-serine => L-Serine. O-Phospho-L-serine + H2O <=> L-Serine + Orthophosphate (R00582, EC 3.1.3.3). Catalysed by phosphoserine phosphatase: serB (KJK29_30195).

Reaction sequence 8:
1) Propanoyl-CoA => (S)-Methylmalonyl-CoA. ATP + Propanoyl-CoA + HCO3- <=> ADP + Orthophosphate + (S)-Methylmalonyl-CoA (R01859, EC 6.4.1.3). Catalysed by propionyl-CoA carboxylase beta subunit: KJK29_01270; acetyl-CoA/propionyl-CoA/long-chain acyl-CoA carboxylase, biotin carboxylase, biotin carboxyl carrier protein: KJK29_12770; propionyl-CoA/long-chain acyl-CoA carboxylase carboxyl transferase subunit: KJK29_12750; acyl-CoA carboxylase epsilon subunit: KJK29_12755.
2) (S)-Methylmalonyl-CoA => (R)-Methylmalonyl-CoA. (R)-Methylmalonyl-CoA <=> (S)-Methylmalonyl-CoA (R02765, EC 5.1.99.1). Catalysed by methylmalonyl-CoA/ethylmalonyl-CoA epimerase: mce (KJK29_10790).
3) (R)-Methylmalonyl-CoA <=> Succinyl-CoA (R00833, EC 5.4.99.2). Catalysed by methylmalonyl-CoA mutase: KJK29_06270, scpA (KJK29_06275); methylmalonyl-CoA mutase, N-terminal domain: KJK29_13010.

Reaction sequence 9:
1) Acetyl-CoA <=> Acetyl phosphate. Acetyl-CoA + Orthophosphate <=> CoA + Acetyl phosphate (R00230, EC 2.3.1.8). Catalysed by phosphate acetyltransferase: pta (KJK29_10655).
2) Acetyl phosphate <=> Acetate. ATP + Acetate <=> ADP + Acetyl phosphate (R00315, EC 2.7.2.1). Catalysed by acetate kinase: KJK29_10660.

Reaction sequence 10 (genes listed for only part of it):
1) CO2 + D-Ribulose 1,5-bisphosphate => 3-Phospho-D-glycerate. Reaction R00024. No gene is listed for this step.
2) 3-Phospho-D-glycerate <=> 3-Phospho-D-glyceroyl phosphate. Reaction R01512 (KJK29_29365), as in step 7 of reaction sequence 2.
3) 3-Phospho-D-glyceroyl phosphate <=> D-Glyceraldehyde 3-phosphate. Reaction R01061 (KJK29_00205, gap), as in step 6 of reaction sequence 2.
4) D-Glyceraldehyde 3-phosphate <=> Glycerone phosphate. Reaction R01015 (tpiA), as in step 5 of reaction sequence 2.
5) D-Glyceraldehyde 3-phosphate + Glycerone phosphate <=> D-Fructose 1,6-bisphosphate. Reaction R01068 (fbaA, KJK29_35790), as in step 4 of reaction sequence 2.
6) D-Fructose 1,6-bisphosphate => D-Fructose 6-phosphate. D-Fructose 1,6-bisphosphate + H2O <=> D-Fructose 6-phosphate + Orthophosphate (R00762, EC 3.1.3.11). Catalysed by fructose-1,6-bisphosphatase II: glpX (KJK29_12210).
7) D-Fructose 6-phosphate + D-Glyceraldehyde 3-phosphate <=> D-Erythrose 4-phosphate + D-Xylulose 5-phosphate. Reaction R01067 (KJK29_04785, KJK29_05430, KJK29_29455), as in step 8 of reaction sequence 1.
8) D-Erythrose 4-phosphate + Glycerone phosphate => Sedoheptulose 1,7-bisphosphate. Sedoheptulose 1,7-bisphosphate <=> Glycerone phosphate + D-Erythrose 4-phosphate (R01829, EC 4.1.2.13). Catalysed by fructose-bisphosphate aldolase, class II: fbaA, KJK29_35790.
9) From the product of step 7: D-Erythrose 4-phosphate + D-Fructose 6-phosphate <=> Sedoheptulose 7-phosphate + D-Glyceraldehyde 3-phosphate. Reaction R08575 (tal), as in step 7 of reaction sequence 1.
10) From the product of step 8: Sedoheptulose 1,7-bisphosphate => Sedoheptulose 7-phosphate. Reaction R01845. No gene is listed for this step.
11) Sedoheptulose 7-phosphate + D-Glyceraldehyde 3-phosphate <=> D-Ribose 5-phosphate + D-Xylulose 5-phosphate. Reaction R01641 (KJK29_04785, KJK29_05430, KJK29_29455), as in step 6 of reaction sequence 1.
12) D-Ribose 5-phosphate <=> D-Ribulose 5-phosphate. Reaction R01056 (KJK29_25170, KJK29_33335), as in step 5 of reaction sequence 1.
13) From the product of step 11: D-Xylulose 5-phosphate <=> D-Ribulose 5-phosphate. Reaction R01529 (rpe), as in step 4 of reaction sequence 1.
14) D-Ribulose 5-phosphate => D-Ribulose 1,5-bisphosphate. Reaction R01523. No gene is listed for this step.

Reaction sequence 11 (genes listed for only part of it):
1) Acetyl-CoA <=> Pyruvate. 2 Reduced ferredoxin + Acetyl-CoA + CO2 + 2 H+ <=> 2 Oxidized ferredoxin + Pyruvate + CoA (R01196, EC 1.2.7.11). Catalysed by 2-oxoglutarate/2-oxoacid ferredoxin oxidoreductase subunit alpha: KJK29_14545; 2-oxoglutarate/2-oxoacid ferredoxin oxidoreductase subunit beta: KJK29_14550.
2) Pyruvate => Phosphoenolpyruvate. ATP + Pyruvate + Orthophosphate <=> AMP + Phosphoenolpyruvate + Diphosphate (R00206, EC 2.7.9.1). Catalysed by pyruvate, orthophosphate dikinase: ppdK (KJK29_26070).
3) Phosphoenolpyruvate => Oxaloacetate. Orthophosphate + Oxaloacetate <=> H2O + Phosphoenolpyruvate + CO2 (R00345, EC 4.1.1.31). Catalysed by phosphoenolpyruvate carboxylase: ppc (KJK29_22360).
4) Oxaloacetate <=> (S)-Malate. Reaction R00342 (KJK29_13425), as in step 10 of reaction sequence 3.
5) (S)-Malate <=> Fumarate. Reaction R01082 (KJK29_12225, KJK29_12230), as in step 9 of reaction sequence 3.
6) Fumarate <=> Succinate. Reaction R02164 (KJK29_03175, KJK29_12070, KJK29_13215, KJK29_03170, KJK29_12075, KJK29_13220, KJK29_03180, sdhC, KJK29_13210), as in step 8 of reaction sequence 3.
7) Succinate <=> Succinyl-CoA. Reaction R00405 (sucD, sucC), as in step 7 of reaction sequence 3.
8) Succinyl-CoA <=> 2-Oxoglutarate. Reaction R01197 (KJK29_14545, KJK29_14550), as in the alternative to steps 4-5 of reaction sequence 3.
9) 2-Oxoglutarate <=> Isocitrate. Reaction R00267 (KJK29_03590), as in step 3 of reaction sequence 3.
10) Isocitrate => cis-Aconitate. Reaction R01900 (acnA), as in step 2 of reaction sequence 3.
11) cis-Aconitate => Citrate. Reaction R01325 (acnA), as in step 2 of reaction sequence 3.
12) Citrate => (3S)-Citryl-CoA. Reaction R01322. No gene is listed for this step.
13) (3S)-Citryl-CoA => Oxaloacetate + Acetyl-CoA. Reaction R00354. No gene is listed for this step.

Reaction sequence 12 (genes listed for only part of it):
1) D-Gluconic acid => 2-Dehydro-3-deoxy-D-gluconate. Reaction R01538. No gene is listed for this step.
2) 2-Dehydro-3-deoxy-D-gluconate => 2-Dehydro-3-deoxy-6-phospho-D-gluconate. ATP + 2-Dehydro-3-deoxy-D-gluconate <=> ADP + 2-Dehydro-3-deoxy-6-phospho-D-gluconate (R01541, EC 2.7.1.45). Catalysed by 2-dehydro-3-deoxygluconokinase: KJK29_12500, KJK29_33805, KJK29_33880.
3) 2-Dehydro-3-deoxy-6-phospho-D-gluconate <=> D-Glyceraldehyde 3-phosphate + Pyruvate (R05605, EC 4.1.2.14). Catalysed by 2-dehydro-3-deoxyphosphogluconate aldolase / (4S)-4-hydroxy-2-oxoglutarate aldolase: eda (KJK29_08775), KJK29_27235, KJK29_33800, KJK29_33875.
4) D-Glyceraldehyde 3-phosphate <=> 3-Phospho-D-glyceroyl phosphate. Reaction R01061 (KJK29_00205, gap), as in step 6 of reaction sequence 2.
5) 3-Phospho-D-glyceroyl phosphate <=> 3-Phospho-D-glycerate. Reaction R01512 (KJK29_29365), as in step 7 of reaction sequence 2.

Further reactions:
  Acetyl-CoA => Malonyl-CoA. ATP + Acetyl-CoA + HCO3- <=> ADP + Orthophosphate + Malonyl-CoA (R00742, EC 6.4.1.2). Catalysed by acetyl-CoA/propionyl-CoA/long-chain acyl-CoA carboxylase, biotin carboxylase, biotin carboxyl carrier protein: KJK29_12770.
  3-Hydroxypropionyl-CoA => Propenoyl-CoA. 3-Hydroxypropionyl-CoA <=> Propenoyl-CoA + H2O (R03045, EC 4.2.1.17). Catalysed by 3-hydroxyacyl-CoA dehydrogenase / enoyl-CoA hydratase / 3-hydroxybutyryl-CoA epimerase: KJK29_04350.
  Crotonoyl-CoA <=> (S)-3-Hydroxybutanoyl-CoA. (S)-3-Hydroxybutanoyl-CoA <=> Crotonoyl-CoA + H2O (R03026, EC 4.2.1.17). Catalysed by 3-hydroxyacyl-CoA dehydrogenase / enoyl-CoA hydratase / 3-hydroxybutyryl-CoA epimerase: KJK29_04350.
  (S)-3-Hydroxybutanoyl-CoA <=> Acetoacetyl-CoA. (S)-3-Hydroxybutanoyl-CoA + NAD+ <=> Acetoacetyl-CoA + NADH + H+ (R01975, EC 1.1.1.35). Catalysed by 3-hydroxyacyl-CoA dehydrogenase / enoyl-CoA hydratase / 3-hydroxybutyryl-CoA epimerase: KJK29_04350.
  Acetoacetyl-CoA <=> Acetyl-CoA. 2 Acetyl-CoA <=> CoA + Acetoacetyl-CoA (R00238, EC 2.3.1.16, 2.3.1.9). Catalysed by acetyl-CoA C-acetyltransferase: KJK29_04355, KJK29_10785, KJK29_15155, KJK29_22595, KJK29_27045, KJK29_28845, KJK29_37405.
  (2S)-Ethylmalonyl-CoA <=> (2R)-Ethylmalonyl-CoA (R09979, EC 5.1.99.1). Catalysed by methylmalonyl-CoA/ethylmalonyl-CoA epimerase: mce.
  (2R)-Ethylmalonyl-CoA <=> (2S)-Methylsuccinyl-CoA (R09292, EC 5.4.99.63). Catalysed by ethylmalonyl-CoA mutase: KJK29_05560.
  Hydrogen peroxide => Oxygen. 2 Hydrogen peroxide <=> Oxygen + 2 H2O (R00009, EC 1.11.1.6). Catalysed by catalase: KJK29_03025, KJK29_06200.
  Glycine => L-Serine. 5,10-Methylenetetrahydrofolate + Glycine + H2O <=> Tetrahydrofolate + L-Serine (R00945, EC 2.1.2.1). Catalysed by glycine hydroxymethyltransferase: KJK29_10325, KJK29_10960, KJK29_13320, KJK29_34360.
  (S)-Malate <=> Pyruvate. (S)-Malate + NAD+ <=> Pyruvate + CO2 + NADH + H+ (R00214, EC 1.1.1.38). Catalysed by malate dehydrogenase (oxaloacetate-decarboxylating): KJK29_11235, KJK29_23260, KJK29_36285.
  Acetate => Acetyl-CoA. ATP + Acetate + CoA <=> AMP + Diphosphate + Acetyl-CoA (R00235, EC 6.2.1.1). Catalysed by acetyl-CoA synthetase: KJK29_06235, acs (KJK29_16510).
  10-Formyltetrahydrofolate => 5,10-Methenyltetrahydrofolate. 5,10-Methenyltetrahydrofolate + H2O <=> 10-Formyltetrahydrofolate + H+ (R01655, EC 3.5.4.9). Catalysed by methylenetetrahydrofolate dehydrogenase (NADP+) / methenyltetrahydrofolate cyclohydrolase: KJK29_13440.
  5,10-Methenyltetrahydrofolate => 5,10-Methylenetetrahydrofolate. 5,10-Methylenetetrahydrofolate + NADP+ <=> 5,10-Methenyltetrahydrofolate + NADPH (R01220, EC 1.5.1.5). Catalysed by methylenetetrahydrofolate dehydrogenase (NADP+) / methenyltetrahydrofolate cyclohydrolase: KJK29_13440.
  5,10-Methylenetetrahydrofolate => 5-Methyltetrahydrofolate. 5-Methyltetrahydrofolate + NAD+ <=> 5,10-Methylenetetrahydrofolate + NADH + H+ (R07168, EC 1.5.1.54). Catalysed by methylenetetrahydrofolate reductase (NADH): metF (KJK29_28390).
  3-Oxopropanoate => Acetyl-CoA. 3-Oxopropanoate + CoA + NAD+ <=> Acetyl-CoA + CO2 + NADH + H+ (R00705, EC 1.2.1.18, 1.2.1.27). Catalysed by malonate-semialdehyde dehydrogenase (acetylating) / methylmalonate-semialdehyde dehydrogenase: KJK29_00960, KJK29_03915, mmsA (KJK29_24485).
  3-Oxopropanoate => Acetyl-CoA. 3-Oxopropanoate + CoA + NADP+ <=> Acetyl-CoA + CO2 + NADPH + H+ (R00706, EC 1.2.1.18). Catalysed by malonate-semialdehyde dehydrogenase (acetylating) / methylmalonate-semialdehyde dehydrogenase: KJK29_00960, KJK29_03915, mmsA.
  O-Acetyl-L-serine + Hydrogen sulfide => L-Cysteine. O-Acetyl-L-serine + Hydrogen sulfide <=> L-Cysteine + Acetate (R00897, EC 2.5.1.47). Catalysed by cysteine synthase: KJK29_35850.
  D-Ribose 5-phosphate <=> 5-Phospho-alpha-D-ribose 1-diphosphate. ATP + D-Ribose 5-phosphate <=> AMP + 5-Phospho-alpha-D-ribose 1-diphosphate (R01049, EC 2.7.6.1). Catalysed by ribose-phosphate pyrophosphokinase: KJK29_22380.
  2-Oxoglutarate <=> L-Glutamate. L-Glutamate + NADP+ + H2O <=> 2-Oxoglutarate + Ammonia + NADPH + H+ (R00248, EC 1.4.1.3). Catalysed by glutamate dehydrogenase (NAD(P)+): KJK29_04115.
  Pyruvate => Acetyl-CoA. Pyruvate + CoA + NAD+ <=> Acetyl-CoA + CO2 + NADH + H+ (R00209, EC 1.2.1.104). Catalysed by pyruvate dehydrogenase E1 component: aceE (KJK29_26765), aceE (KJK29_27930); dihydrolipoyl dehydrogenase: lpdA; pyruvate dehydrogenase E2 component (dihydrolipoyllysine-residue acetyltransferase): sucB (KJK29_27940).
  Crotonoyl-CoA => Butanoyl-CoA. Butanoyl-CoA + NADP+ <=> Crotonoyl-CoA + NADPH + H+ (R09738, EC 1.3.1.86). Catalysed by crotonyl-CoA reductase: ccrA (KJK29_05555).
  (S)-3-Hydroxybutanoyl-CoA <=> Acetoacetyl-CoA. (S)-3-Hydroxybutanoyl-CoA + NADP+ <=> Acetoacetyl-CoA + NADPH + H+ (R01976, EC 1.1.1.157). Catalysed by 3-hydroxybutyryl-CoA dehydrogenase: KJK29_05545, KJK29_10855, KJK29_18415, KJK29_31380, KJK29_36140, KJK29_36265.
  2-Oxoglutarate => Succinyl-CoA. 2-Oxoglutarate + CoA + NAD+ <=> Succinyl-CoA + CO2 + NADH + H+ (R08549, EC 1.2.1.105). Catalysed by dihydrolipoyl dehydrogenase: lpdA; multifunctional 2-oxoglutarate metabolism enzyme: KJK29_11195.
  alpha-D-Glucose 6-phosphate <=> beta-D-Fructose 6-phosphate (R02740, EC 5.3.1.9). Catalysed by glucose-6-phosphate isomerase: pgi.
  L-Serine => Ammonia + Pyruvate. L-Serine <=> Pyruvate + Ammonia (R00220, EC 4.3.1.17, 4.3.1.19). Catalysed by L-serine dehydratase: KJK29_10330; threonine dehydratase: KJK29_12605, KJK29_37755.
  Formate => CO2. Formate + NAD+ <=> H+ + CO2 + NADH (R00519, EC 1.17.1.9). Catalysed by formate dehydrogenase subunit gamma: KJK29_30895.
  D-Gluconic acid => 6-Phospho-D-gluconate. ATP + D-Gluconic acid <=> ADP + 6-Phospho-D-gluconate (R01737, EC 2.7.1.12). Catalysed by gluconokinase: KJK29_30915.
  Formaldehyde => Formate. Formaldehyde + NAD+ + H2O <=> Formate + NADH + H+ (R00604, EC 1.2.1.46). Catalysed by glutathione-independent formaldehyde dehydrogenase: KJK29_22160.
  Formaldehyde => Formate. S-(Hydroxymethyl)glutathione + NAD+ <=> S-Formylglutathione + NADH + H+ (R06983, EC 1.1.1.284). Catalysed by S-(hydroxymethyl)glutathione dehydrogenase / alcohol dehydrogenase: KJK29_27200, KJK29_30755.
  D-Glucono-1,5-lactone => D-Gluconic acid. D-Glucono-1,5-lactone + H2O <=> D-Gluconic acid (R01519, EC 3.1.1.17). Catalysed by gluconolactonase: KJK29_21550.

This pathway is Carbon metabolism - Streptomyces koelreuteriae.
KEGG pathway skg01200
Class: Pathway map

Carbon metabolism is the most basic aspect of life. This map presents an overall view of central carbon metabolism, where the number of carbons is shown for each compound denoted by a circle, excluding a cofactor (CoA, CoM, THF, or THMPT) that is replaced by an asterisk. The map contains carbon utilization pathways of glycolysis (map00010), pentose phosphate pathway (map00030), and citrate cycle (map00020), and six known carbon fixation pathways (map00710 and map00720) as well as some pathways of methane metabolism (map00680). The six carbon fixation pathways are: (1) reductive pentose phosphate cycle (Calvin cycle) in plants and cyanobacteria that perform oxygenic photosynthesis, (2) reductive citrate cycle in photosynthetic green sulfur bacteria and some chemolithoautotrophs, (3) 3-hydroxypropionate bi-cycle in photosynthetic green nonsulfur bacteria, two variants of 4-hydroxybutyrate pathways in Crenarchaeota called (4) hydroxypropionate-hydroxybutyrate cycle and (5) dicarboxylate-hydroxybutyrate cycle, and (6) reductive acetyl-CoA pathway in methanogenic bacteria.

Modules complete in this genome:
  Serine biosynthesis, glycerate-3P => serine (M00020)
  Citrate cycle, first carbon oxidation, oxaloacetate => 2-oxoglutarate (M00010)
  Citrate cycle, second carbon oxidation, 2-oxoglutarate => oxaloacetate (M00011)
  Glyoxylate cycle (M00012)
  Glycolysis, core module involving three-carbon compounds (M00002)
  Pentose phosphate pathway (Pentose phosphate cycle) (M00004)
  PRPP biosynthesis, ribose-5P => PRPP (M00005)
  Pentose phosphate pathway, oxidative phase, glucose-6P => ribulose-5P (M00006)
  Glycolysis (Embden-Meyerhof pathway), glucose => pyruvate (M00001)
  Pentose phosphate pathway, non-oxidative phase, fructose-6P => ribose-5P (M00007)
  Citrate cycle (TCA cycle, Krebs cycle) (M00009)
  Propanoyl-CoA metabolism, propanoyl-CoA => succinyl-CoA (M00741)
  Glycine cleavage system (M00621)
  Phosphate acetyltransferase-acetate kinase pathway, acetyl-CoA => acetate (M00579)
  CAM (Crassulacean acid metabolism), dark (M00168)
  Pyruvate oxidation, pyruvate => acetyl-CoA (M00307)
  Methylcitrate cycle (M00982)
